beta-Alanine metabolism in Anaerocolumna xylanovorans
Subsystem of 100134.0 (lanl/friendlyNets), a genome-scale metabolic model of Anaerocolumna xylanovorans. It holds 3 reactions and 3 genes.
The model file names no subsystems; reactions are grouped by the subsystem or pathway that their identifiers have in BiGG, VMH, KEGG or MetaCyc, so a group may be only a fragment of its pathway.

- L-Aspartate + H+ -> CO2 + beta-Alanine in the cytosol. L-aspartate 1-carboxy-lyase (beta-alanine-forming) (EC 4.1.1.11, 4.1.1.15), encoded by SHO43893.1.
- NADH + 2 H+ + beta-Alanine <-> 3-Aminopropanal + H2O + NAD in the cytosol. 3-aminopropanal:NAD+ oxidoreductase (EC 1.2.1.-, 1.2.1.19, 1.2.1.3), encoded by SHO44348.1.
- ATP + beta-Alanine + Pantoate -> PPi + AMP + 2 H+ + PAN in the cytosol. (R)-Pantoate:beta-alanine ligase (AMP-forming) (EC 6.3.2.1), encoded by SHO43890.1.